L-phenylalanine biosynthesis I in an organism or community that the file does not name
Subsystem of filtered-Reactions.tbl (DriesClose/Validation-PaRMMoSaHN), a genome-scale metabolic model of an organism or community that the file does not name. It holds 3 reactions and 3 genes.

1. L-Tryptophan:2-oxoglutarate aminotransferase (rxn00483_c0), EC 2.6.1.1, 2.6.1.57, 2.6.1.27
   2-Oxoglutarate + L-Tryptophan ⇌ L-Glutamate + Indolepyruvate  (cytosol)
   Genes: EABAIN_00200 or EABAIN_00975 or EABAIN_10010
   KEGG R00684; MetaNetX MNXR104947

2. L-Phenylalanine:2-oxoglutarate aminotransferase (rxn00493_c0), EC 2.6.1.1, 2.6.1.57, 2.6.1.27
   2-Oxoglutarate + L-Phenylalanine ⇌ L-Glutamate + Phenylpyruvate  (cytosol)
   Genes: EABAIN_00200 or EABAIN_00975 or EABAIN_10010
   MetaNetX MNXR102631

3. 5-Hydroxy-L-tryptophan:2-oxoglutarate aminotransferase (rxn01947_c0), EC 2.6.1.1, 2.6.1.57, 2.6.1.27
   2-Oxoglutarate + 5-Hydroxy-L-tryptophan ⇌ L-Glutamate + 5-Hydroxyindolepyruvate  (cytosol)
   Genes: EABAIN_00200 or EABAIN_00975 or EABAIN_10010
   MetaNetX MNXR107675

Genes: EABAIN_00200, EABAIN_00975, EABAIN_10010